Generated from BioCyc Pathway/Genome Database (bernardnguyen/RetSynth): pyochelin biosynthesis
Organism: an organism or community that the file does not name
9 reactions and 4 genes.

- L-cysteine + ATP -> cysteine-adenylate + diphosphate in the CCO-CYTOSOL. RXN-11115 (EC 2.7.7.-), encoded by G-11714.
- cysteine-adenylate + a PchF non-ribosomal peptide synthase protein -> a PchF NRPS protein loaded with L-cysteine + AMP in the CCO-CYTOSOL. RXN-11117, encoded by PA4225.
- a PchF NRPS protein loaded with L-cysteine + a PchE NRPS protein loaded with hydroxyphenyl-thiazoline -> a [PchF protein]-hydroxyphenyl-4,2-bis-thiazoline + H2O + a PchE non-ribosomal peptide synthase protein + H+ in the CCO-CYTOSOL. RXN-11120, encoded by PA4225.
- a [PchF protein]-hydroxyphenyl-4,2-bis-thiazoline + NADPH + H+ -> a [PchF protein]-N-desmethyl-pyochelin + NADP+ in the CCO-CYTOSOL. RXN-11121, encoded by PA4224.
- a [PchF protein]-N-desmethyl-pyochelin + S-adenosyl-L-methionine -> a PchF NRPS protein loaded with pyochelin + S-adenosyl-L-homocysteine + H+ in the CCO-CYTOSOL. RXN-11122, encoded by PA4225.
- a PchF NRPS protein loaded with pyochelin + H2O -> pyochelin + a PchF non-ribosomal peptide synthase protein + H+ in the CCO-CYTOSOL. RXN-11123, encoded by PA4225.
- cysteine-adenylate + a PchE non-ribosomal peptide synthase protein -> a [PchE NRPS protein]-L-cysteine + AMP in the CCO-CYTOSOL. RXN-11125 (EC 2.3.1.-), encoded by G-11714.
- salicylate-adenylate + a [PchE NRPS protein]-L-cysteine -> a [PchE NRPS protein]-L-cysteine-S-salycilate + AMP + H+ in the CCO-CYTOSOL. RXN-11116, encoded by PA4228.
- a [PchE NRPS protein]-L-cysteine-S-salycilate -> a PchE NRPS protein loaded with hydroxyphenyl-thiazoline + H2O + H+ in the CCO-CYTOSOL. RXN-11118, encoded by G-11714.

Genes: G-11714, PA4225, PA4224, PA4228